Gut microbiome atlas model msp_0854: Terpenoid backbone biosynthesis
Organism: [Clostridium] sp. CAG:349 (metagenomic species pangenome msp_0854)
15 reactions.
The model file names no subsystems; reactions are grouped by the subsystem or pathway that their identifiers have in BiGG, VMH, KEGG or MetaCyc, so a group may be only a fragment of its pathway.

1. rxn01487, EC 1.3.1.83
   3 NADPH + 3 H+ + Geranylgeranyl diphosphate -> 3 NADP + Phytyl diphosphate  (cytosol)

2. (R)-Mevalonate:NAD+ oxidoreductase (CoA-acetylating), EC 1.1.1.88
   2 NAD + CoA + Mevalonic acid <-> 2 NADH + 2 H+ + HMG-CoA  (cytosol)

3. ATP:(R)-5-phosphomevalonate phosphotransferase, EC 2.7.4.2
   ATP + 5-phosphomevalonate <-> ADP + 5-diphosphomevalonate  (cytosol)

4. ATP:(R)-5-diphosphomevalonate carboxy-lyase (dehydrating), EC 4.1.1.33
   ATP + 5-diphosphomevalonate -> ADP + Phosphate + CO2 + Isopentenyldiphosphate  (cytosol)

5. Isopentenyl-diphosphate delta3-delta2-isomerase, EC 5.3.3.2
   Isopentenyldiphosphate <-> DMAPP  (cytosol)

6. Dimethylallyl-diphosphate:isopentenyl-diphosphate, EC 2.5.1.1, 2.5.1.10, 2.5.1.29
   Isopentenyldiphosphate + DMAPP -> PPi + Geranyldiphosphate  (cytosol)

7. Geranyl-diphosphate:isopentenyl-diphosphate geranyltrans-transferase, EC 2.5.1.1, 2.5.1.10, 2.5.1.29
   Isopentenyldiphosphate + Geranyldiphosphate -> PPi + Farnesyldiphosphate  (cytosol)

8. Hexaprenyl-pyrophosphate-synthase, EC 2.5.1.83
   3 Isopentenyldiphosphate + Farnesyldiphosphate -> 3 PPi + all-trans-Hexaprenyl diphosphate  (cytosol)

9. CTP: 2-C-Methyl-D-erythritol 4-phosphate cytidylyltransferase, EC 2.7.7.60
   CTP + 2-C-methyl-D-erythritol4-phosphate <-> PPi + 4--cytidine5-diphospho-2-C-methyl-D-erythritol  (cytosol)

10. ATP: 4-(Cytidine 5'-diphospho)-2-C-methyl-D-erythritol, EC 2.7.1.148
   ATP + 4--cytidine5-diphospho-2-C-methyl-D-erythritol <-> ADP + 2-phospho-4--cytidine5-diphospho-2-C-methyl-D-erythritol  (cytosol)

11. 2-Phospho-4-(cytidine 5'-diphospho)-2-C-methyl-D-erythritol, EC 4.6.1.12
   CMP + 2-C-methyl-D-erythritol2-4-cyclodiphosphate -> 2-phospho-4--cytidine5-diphospho-2-C-methyl-D-erythritol  (cytosol)

12. 1-Deoxy-D-xylulose-5-phosphate isomeroreductase, EC 1.1.1.267
   NADP + 2-C-methyl-D-erythritol4-phosphate <-> NADPH + H+ + 1-deoxy-D-xylulose5-phosphate  (cytosol)

13. (E)-4-hydroxy-3-methylbut-2-en-1-yl-diphosphate:oxidized ferredoxinoxidoreductase (hydrating), EC 1.17.7.1
   2-C-methyl-D-erythritol2-4-cyclodiphosphate + 2 Reducedferredoxin <-> H2O + 1-Hydroxy-2-methyl-2-butenyl 4-diphosphate + 2 Oxidizedferredoxin  (cytosol)

14. isopentenyl-diphosphate:NAD(P)+ oxidoreductase, EC 1.17.1.2
   NADPH + H+ + 1-Hydroxy-2-methyl-2-butenyl 4-diphosphate -> H2O + NADP + Isopentenyldiphosphate  (cytosol)

15. 1-hydroxy-2-methyl-2-(E)-butenyl 4-diphosphate reductase (dmpp), EC 1.17.1.2
   NADH + H+ + 1-Hydroxy-2-methyl-2-butenyl 4-diphosphate -> H2O + NAD + DMAPP  (cytosol)